A KEGG organism pathway
Organism: Paraburkholderia sp. 22B1P (Prokaryotes > Bacteria > Betaproteobacteria > Paraburkholderia)
Genes are placed on KEGG's reference pathway by orthology. The organism may not use every step.
Only part of this genome's gene assignments is listed here.

Reactions:
Palmitoyl-CoA => Hexadecanoic acid. Palmitoyl-CoA + H2O <=> CoA + Hexadecanoic acid (R01274, EC 3.1.2.2, 3.1.2.-). Catalysed by acyl-CoA thioesterase I: PBP221_16830.
Stearoyl-CoA => Oleoyl-CoA. Stearoyl-CoA + 2 Ferrocytochrome b5 + Oxygen + 2 H+ <=> Oleoyl-CoA + 2 Ferricytochrome b5 + 2 H2O (R02222, EC 1.14.19.1). Catalysed by stearoyl-CoA desaturase (Delta-9 desaturase): PBP221_06250, PBP221_83620.
Palmitoyl-CoA => Palmitoleoyl-CoA. Palmitoyl-CoA + 2 Ferrocytochrome b5 + Oxygen + 2 H+ <=> Palmitoleoyl-CoA + 2 Ferricytochrome b5 + 2 H2O (R12173, EC 1.14.19.1). Catalysed by stearoyl-CoA desaturase (Delta-9 desaturase): PBP221_06250, PBP221_83620.

The pathway described above: Biosynthesis of unsaturated fatty acids - Paraburkholderia sp. 22B1P
KEGG pathway pazz01040
Class: Metabolism > Lipid metabolism
